Aminosugar metabolism in Roseburia inulinivorans DSM 16841
Subsystem of AGORA 1.03 Roseburia inulinivorans DSM 16841, a genome-scale metabolic model of Roseburia inulinivorans DSM 16841. It holds 14 reactions and 21 genes.

- N,N-diacetylchitobiose + H2O ⇌ 2 N-acetyl-D-glucosamine in the cytosol. Hexosaminidase (EC 3.2.1.52), encoded by 622312.4.peg.2587.
- CDPglucose → CDP-4-dehydro-6-deoxy-D-glucose + H2O in the cytosol. CDPglucose 4,6-hydro-lyase, encoded by 622312.4.peg.2303.
- N-Acetyl-D-glucosamine 1-phosphate + H+ + UTP → Diphosphate + UDP-N-acetyl-alpha-D-glucosamine(2-) in the cytosol. UDP-N-Acetylglucosamine Diphosphorylase (EC 2.7.7.23), encoded by 622312.4.peg.1232 or 622312.4.peg.1316.
- UDP-N-acetyl-alpha-D-glucosamine(2-) ⇌ UDP-N-acetyl-D-galactosamine(2-) in the cytosol. UDP-N-Acetylglucosamine 4-Epimerase (EC 5.1.3.2, 5.1.3.7), encoded by 622312.4.peg.2297 or 622312.4.peg.2317 or 622312.4.peg.2335 or 622312.4.peg.3268.
- Phosphoenolpyruvate + UDP-N-acetyl-alpha-D-glucosamine(2-) ⇌ phosphate + UDP-N-acetyl-3-O-(1-carboxyvinyl)-D-glucosamine in the cytosol. UDP-N-acetylglucosamine 1-carboxyvinyltransferase (EC 2.5.1.7), encoded by 622312.4.peg.1322.
- UDP-D-galactose(2-) → UDP-D-galacto-1,4-furanose in the cytosol. UDPgalactopyranose mutase (EC 5.4.99.9), encoded by 622312.4.peg.486.
- N-acetyl-D-mannosamine + H2O + Phosphoenolpyruvate → N-acetylneuraminate + phosphate in the cytosol. N-acetylneuraminate synthase, encoded by 622312.4.peg.359.
- N-acetylneuraminate → N-acetyl-D-mannosamine + pyruvate in the cytosol. N-Acetylneuraminate lyase (EC 4.1.3.3), encoded by 622312.4.peg.800.
- N-acetyl-D-mannosamine + ATP → N-acetyl-D-mannosamine 6-phosphate(2-) + ADP + H+ in the cytosol. N-Acetyl-D-Mannosamine Kinase (EC 2.7.1.60), encoded by 622312.4.peg.803.
- N-acetyl-D-mannosamine 6-phosphate(2-) ⇌ N-acetyl-D-glucosamine 6-phosphate(2-) in the cytosol. N-acetylmannosamine 6-phosphate epimerase (EC 5.1.3.9), encoded by 622312.4.peg.802.
- N-acetyl-D-glucosamine 6-phosphate(2-) + H2O → acetate + D-Glucosamine 6-phosphate in the cytosol. N-Acetylglucosamine-6-Phosphate Deacetylase (EC 3.5.1.25), encoded by 622312.4.peg.2448 and 622312.4.peg.3995.
- D-Glucosamine 6-phosphate + H2O → D-Fructose 6-phosphate + Ammonium in the cytosol. Glucosamine-6-Phosphate Deaminase (EC 3.5.99.6), encoded by 622312.4.peg.2449 or 622312.4.peg.795.
- D-Fructose 6-phosphate + L-glutamine → D-Glucosamine 6-phosphate + L-glutamate(1-) in the cytosol. Glutamine-Fructose-6-Phosphate Transaminase (EC 2.6.1.16), encoded by 622312.4.peg.3009.
- N-acetylneuraminate + CTP → CMP-N-acetyl-beta-neuraminate(2-) + Diphosphate in the cytosol. CMP Sialic Acid Synthase, encoded by 622312.4.peg.2571 or 622312.4.peg.358.

Genes: 622312.4.peg.359, 622312.4.peg.800, 622312.4.peg.2448, 622312.4.peg.3995, 622312.4.peg.2587, 622312.4.peg.802, 622312.4.peg.803, 622312.4.peg.2303, 622312.4.peg.2571, 622312.4.peg.358, 622312.4.peg.2449, 622312.4.peg.795, 622312.4.peg.3009, 622312.4.peg.2297, 622312.4.peg.2317, 622312.4.peg.2335, 622312.4.peg.3268, 622312.4.peg.1322, 622312.4.peg.1232, 622312.4.peg.1316, 622312.4.peg.486